Polyprenyl Metabolism in an organism or community that the file does not name
Subsystem of SRR9206146.asm1 (Gibbons-Lab/2021_microbiome_course_data), a genome-scale metabolic model of an organism or community that the file does not name. It holds 8 reactions and 4 genes.
The model file names no subsystems; reactions are grouped by the subsystem or pathway that their identifiers have in BiGG, VMH, KEGG or MetaCyc, so a group may be only a fragment of its pathway.

1. HMEDS
   2-C-methyl-D-erythritol 2,4-cyclodiphosphate + 2 Reduced ferredoxin → 2 Oxidized ferredoxin + H2O + Hmbpp c  (cytosol)
   Genes: k141_112_2

2. HMEDR
   2 H+ + Hmbpp c + NADH → H2O + Isopentenyl diphosphate + NAD+  (cytosol)
   Genes: k141_429_73

3. DCPDPS
   Farnesyl diphosphate + 7 Isopentenyl diphosphate → (E,E,E,E,E,E,E,Z,Z) Decaprenyl diphosphate + 7 Diphosphate  (cytosol)

4. UDPDPS2
   (E,E,E,E,E,E,E,Z,Z) Decaprenyl diphosphate + Isopentenyl diphosphate + H+ → Diphosphate + Undecaprenyl diphosphate  (cytosol)
   Genes: k141_218_13

5. Decaprenyl synthase, EC 2.5.1.91
   Farnesyl diphosphate + 7 Isopentenyl diphosphate → All trans Decaprenyl diphosphate + 7 Diphosphate  (cytosol)
   Genes: k141_218_13 or k141_337_59

6. Undecaprenyl-diphosphate synthase
   All trans Decaprenyl diphosphate + Isopentenyl diphosphate + H+ → Diphosphate + Undecaprenyl diphosphate  (cytosol)
   Genes: k141_218_13

7. IPDPUDCT
   Geranylgeranyl diphosphate + 7 Isopentenyl diphosphate + H+ → 7 Diphosphate + Undecaprenyl diphosphate  (cytosol)
   Genes: k141_218_13

8. 2C-methyl-D-erythritol 2,4 cyclodiphosphate dehydratase
   2-C-methyl-D-erythritol 2,4-cyclodiphosphate + H+ → 1-hydroxy-2-methyl-2-(E)-butenyl 4-diphosphate + H2O  (cytosol)
   Genes: k141_112_2

Genes: k141_218_13, k141_337_59, k141_429_73, k141_112_2